Purine metabolism in Pseudomonas protegens CHA0
Subsystem of EMBL GEMs Pseudomonas protegens CHA0, a genome-scale metabolic model of Pseudomonas protegens CHA0. It holds 4 reactions and 2 genes.
The model file names no subsystems; reactions are grouped by the subsystem or pathway that their identifiers have in BiGG, VMH, KEGG or MetaCyc, so a group may be only a fragment of its pathway.

reaction | equation | compartment | EC | gene rule | PMID
ALLTNt2r: Allantoin transport in via proton symport | Allantoin [extracellular space] + H+ [extracellular space] ⇌ Allantoin [cytosol] + H+ [cytosol] | several | - | PPRCHA0_RS09630 [WP_015634736_1] | -
DADNK: Deoxyadenosine kinase | ATP + Deoxyadenosine → ADP + DAMP + H+ | cytosol | 2.7.1.76 | - | -
DGNSK: Deoxyguanosine kinase | ATP + Deoxyguanosine → ADP + DGMP + H+ | cytosol | 2.7.1.113, 2.7.1.145, 2.7.1.74 | - | -
GNNUC: Gnnuc | Guanosine + H2O → Guanine + D-Ribose | cytosol | 3.2.2.8 | PPRCHA0_RS11035 [WP_011060412_1] | -

Genes: PPRCHA0_RS09630, PPRCHA0_RS11035